A KEGG organism pathway
Organism: Lentilactobacillus buchneri NRRL B-30929 (Prokaryotes > Bacteria > Bacilli > Lentilactobacillus)
The steps and any description are KEGG's general ones. This genome's genes are matched to them by orthology.

[Reactions]
L-Methionine => S-Adenosyl-L-methionine. Orthophosphate + Diphosphate + S-Adenosyl-L-methionine <=> ATP + L-Methionine + H2O (R00177, EC 2.5.1.6). Catalysed by S-adenosylmethionine synthetase: Lbuc_1275.
cis-beta-D-Glucosyl-2-hydroxycinnamate => cis-2-Hydroxycinnamate. cis-beta-D-Glucosyl-2-hydroxycinnamate + H2O <=> cis-2-Hydroxycinnamate + D-Glucose (R04998, EC 3.2.1.21). Catalysed by beta-glucosidase: Lbuc_1931.

This pathway is Biosynthesis of various plant secondary metabolites - Lentilactobacillus buchneri NRRL B-30929.
KEGG pathway lbh00999
Class: Metabolism > Biosynthesis of other secondary metabolites
